Reactions with no subsystem in an organism or community that the file does not name (part 153 of 226)
Subsystem of Universal-model-MNXref-all (YunliEricHsieh/IMIC), a genome-scale metabolic model of an organism or community that the file does not name. It holds 64337 reactions.

42269. MNXR180861_c
   Phosphatidylethanolamine (18:0/18:2(9Z,12Z)) + CoA <-> L-2-Lysophosphatidylethanolamine + (9Z,12Z)-octadecadienoyl-CoA  (cytosol)

42270. MNXR180871_c
   Phosphatidylethanolamine (18:0/18:2(9Z,12Z)) + H2O <-> linoleic acid (all cis C18:2) n-6 + L-2-Lysophosphatidylethanolamine  (cytosol)

42271. MNXR180700_c
   diphosphate + AMP + (9Z,12Z)-octadecadienoyl-CoA <-> ATP + linoleic acid (all cis C18:2) n-6 + CoA  (cytosol)

42272. MNXR180880_c
   (13S)-hydroperoxy-(9Z,11E)-octadecadienoate <-> linoleic acid (all cis C18:2) n-6 + O2  (cytosol)

42273. MNXR180881_c
   NADH + linoleic acid (all cis C18:2) n-6 + O2 <-> (6Z,9Z,12Z)-octadecatrienoate + NAD(+) + 2 H2O  (cytosol)

42274. MNXR155547_c
   1,2-Diacyl-sn-glycerol(16:0/18:3(6Z,9Z,12Z)) + H2O <-> 1-monoacylglycerol (16:0) + (6Z,9Z,12Z)-octadecatrienoate  (cytosol)

42275. MNXR155544_c
   1,2-Diacyl-sn-glycerol(16:0/20:4(5Z,8Z,11Z,14Z)) + H2O <-> (5Z,8Z,11Z,14Z)-eicosatetraenoate + 1-monoacylglycerol (16:0)  (cytosol)

42276. MNXR155555_c
   1,2-Diacyl-sn-glycerol(18:0/20:4(5Z,8Z,11Z,14Z)) + H2O <-> (5Z,8Z,11Z,14Z)-eicosatetraenoate + 1-monoacylglycerol (18:0)  (cytosol)

42277. MNXR159227_c
   Lysophosphatidyl ethanolamine(plasmodium,C20:4) + H2O <-> glycerophosphatidylethanolamine + (5Z,8Z,11Z,14Z)-eicosatetraenoate  (cytosol)

42278. MNXR159224_c
   hexadecanoate + glycerophosphatidylethanolamine <-> Lysophosphatidyl ethanolamine(plasmodium,C16:0) + H2O  (cytosol)

42279. MNXR159225_c
   Lysophosphatidyl ethanolamine(plasmodium,C18:1) + H2O <-> glycerophosphatidylethanolamine + (9Z)-octadecenoate  (cytosol)

42280. MNXR159226_c
   Lysophosphatidyl ethanolamine(plasmodium,C18:2) + H2O <-> glycerophosphatidylethanolamine + (9Z,12Z)-octadecadienoate  (cytosol)

42281. MNXR159442_c
   glycerophosphatidylethanolamine + vaccenic acid <-> 1-Oleoylglycerophosphoethanolamine (Delta 9) + H2O  (cytosol)

42282. MNXR159406_c
   Phosphatidylethanolamine(18:1(9Z)/22:6(4Z,7Z,10Z,13Z,16Z,19Z)) + CoA <-> (4Z,7Z,10Z,13Z,16Z,19Z)-docosahexaenoyl-CoA + 1-Oleoylglycerophosphoethanolamine (Delta 9)  (cytosol)

42283. MNXR154307_c
   1,2-Diacyl-sn-glycerol(18:1(9Z)/20:5(5Z,8Z,11Z,14Z,17Z)) + (4Z,7Z,10Z,13Z,16Z,19Z)-docosahexaenoyl-CoA <-> Triacylglycerol (18:1(9Z)/20:5(5Z,8Z,11Z,14Z,17Z)/22:6(4Z,7Z,10Z,13Z,16Z,19Z)) + CoA  (cytosol)

42284. MNXR161780_c
   1,2-Diacyl-sn-glycerol(18:1(9Z)/20:5(5Z,8Z,11Z,14Z,17Z)) + Phosphatidylethanolamine(16:0/22:6(4Z,7Z,10Z,13Z,16Z,19Z)) <-> Triacylglycerol (18:1(9Z)/20:5(5Z,8Z,11Z,14Z,17Z)/22:6(4Z,7Z,10Z,13Z,16Z,19Z)) + 1-hexadecanoyl-sn-glycero-3-phosphoethanolamine  (cytosol)

42285. MNXR161781_c
   1,2-Diacyl-sn-glycerol(18:1(9Z)/20:5(5Z,8Z,11Z,14Z,17Z)) + Phosphatidylethanolamine(16:1(9Z)/22:6(4Z,7Z,10Z,13Z,16Z,19Z)) <-> Triacylglycerol (18:1(9Z)/20:5(5Z,8Z,11Z,14Z,17Z)/22:6(4Z,7Z,10Z,13Z,16Z,19Z)) + a 1-acyl-sn-glycero-3-phosphoethanolamine (n-C16:1)  (cytosol)

42286. MNXR161782_c
   1,2-Diacyl-sn-glycerol(18:1(9Z)/20:5(5Z,8Z,11Z,14Z,17Z)) + Phosphatidylethanolamine(18:0/22:6(4Z,7Z,10Z,13Z,16Z,19Z)) <-> Triacylglycerol (18:1(9Z)/20:5(5Z,8Z,11Z,14Z,17Z)/22:6(4Z,7Z,10Z,13Z,16Z,19Z)) + 1-octadecanoyl-sn-glycero-3-phosphoethanolamine  (cytosol)

42287. MNXR161783_c
   1,2-Diacyl-sn-glycerol(18:1(9Z)/20:5(5Z,8Z,11Z,14Z,17Z)) + Phosphatidylethanolamine(18:1(9Z)/22:6(4Z,7Z,10Z,13Z,16Z,19Z)) <-> Triacylglycerol (18:1(9Z)/20:5(5Z,8Z,11Z,14Z,17Z)/22:6(4Z,7Z,10Z,13Z,16Z,19Z)) + 1-Oleoylglycerophosphoethanolamine (Delta 9)  (cytosol)

42288. MNXR161787_c
   1,2-Diacyl-sn-glycerol(18:1(9Z)/20:5(5Z,8Z,11Z,14Z,17Z)) + Phosphatidylethanolamine(14:0/22:6(4Z,7Z,10Z,13Z,16Z,19Z)) <-> Triacylglycerol (18:1(9Z)/20:5(5Z,8Z,11Z,14Z,17Z)/22:6(4Z,7Z,10Z,13Z,16Z,19Z)) + 1-tetradecanoyl-sn-glycero-3-phosphoethanolamine  (cytosol)

42289. MNXR162865_c
   1,2-Diacyl-sn-glycerol(18:1(9Z)/20:5(5Z,8Z,11Z,14Z,17Z)) + (4Z,7Z,10Z,13Z,16Z,19Z)-docosahexaenoate <-> Triacylglycerol (18:1(9Z)/20:5(5Z,8Z,11Z,14Z,17Z)/22:6(4Z,7Z,10Z,13Z,16Z,19Z)) + H2O  (cytosol)

42290. MNXR160994_c
   Phosphatidylethanolamine(14:0/18:1(9Z)) + H2O <-> (9Z)-octadecenoate + 1-tetradecanoyl-sn-glycero-3-phosphoethanolamine  (cytosol)

42291. MNXR122999_c
   (9Z)-octadecenoate + a hydroperoxy-fatty-acyl-[lipid] <-> a hydroxy-fatty-acyl-[lipid] + 9,10-epoxyoctadecanoate  (cytosol)

42292. MNXR112888_c
   9,10-dihydroxyoctadecanoate <-> 9,10-epoxyoctadecanoate + H2O  (cytosol)

42293. MNXR123000_c
   H(+) + 9,10-epoxyoctadecanoate + H2O <-> (9R,10S)-dihydroxyoctadecanoic acid  (cytosol)

42294. MNXR173705_c
   H(+) + (9R,10S)-dihydroxyoctadecanoic acid + O2 + NADPH <-> NADP(+) + 9,10,18-trihydroxyoctadecanoic acid + H2O  (cytosol)

42295. MNXR156175_c
   5-Dehydroepisterol + NADP(+) + 2 H2O <-> episterol + O2 + NADPH  (cytosol)

42296. MNXR168010_c
   episterol + an acyl-CoA <-> an episterol ester + CoA  (cytosol)

42297. MNXR96423_c
   Ergosta 5 7 24 28 trienol + NADP(+) + 2 H2O <-> episterol + O2 + NADPH  (cytosol)

42298. MNXR96432_c
   episterol <-> fecosterol  (cytosol)

42299. MNXR157429_c
   CO2 + 3 NADP(+) + fecosterol + 4 H2O <-> 3 O2 + 4alpha-Methylfecosterol + 3 NADPH  (cytosol)

42300. MNXR157359_c
   H(+) + NADPH + 2,4,7,10-Hexadecatetraenoyl Coenzyme A <-> NADP(+) + 3,7,10-Hexadecatrienoyl Coenzyme A  (cytosol)

42301. MNXR157363_c
   H(+) + NADPH + 2,4,7,10,13-Hexadecapentaenoyl Coenzyme A <-> NADP(+) + 3,7,10,13-Hexadecatetraenoyl Coenzyme A  (cytosol)

42302. MNXR157395_c
   H(+) + NADPH + 2,4,7,10,13,16,19-Docosaheptenoyl Coenzyme A <-> NADP(+) + 3,7,10,13,16,19-Docosahexenoyl Coenzyme A  (cytosol)

42303. MNXR157419_c
   (3E)-decenoyl-CoA + NADP(+) <-> H(+) + NADPH + Cis2Trans4Decadienoyl Coenzyme A  (cytosol)

42304. MNXR157418_c
   2 H(+) + FADH2 + Cis2Trans4Decadienoyl Coenzyme A <-> FAD + Trans4Decenoyl Coenzyme A  (cytosol)

42305. MNXR157420_c
   H(+) + NADH + acetyl-CoA + Trans4Decenoyl Coenzyme A <-> CoA + Trans2,6Dodecadienoyl Coenzyme A + NAD(+) + H2O  (cytosol)

42306. MNXR157421_c
   Trans3,6Dodecadienoyl Coenzyme A <-> Trans2,6Dodecadienoyl Coenzyme A  (cytosol)

42307. MNXR154854_c
   NADH + Barbiturate <-> uracil + NAD(+) + H2O  (cytosol)

42308. MNXR155392_c
   uracil + NH4(+) <-> H(+) + cytosine + H2O  (cytosol)

42309. MNXR144462_c
   guanylyl-(3'->5')-cytidine(1-) <-> 3'-GMP + cytosine  (cytosol)

42310. MNXR190454_c
   guanosine + phosphate <-> 3'-GMP + H2O  (cytosol)

42311. MNXR171901_c
   H(+) + acetate + cytosine <-> N(4)-acetylcytosine + H2O  (cytosol)

42312. MNXR177657_c
   cytidine + H2O <-> aldehydo-D-ribose + cytosine  (cytosol)

42313. MNXR175520_c
   inosine + H2O <-> hypoxanthine + aldehydo-D-ribose  (cytosol)

42314. MNXR162416_c
   5-Methylthioinosine + phosphate <-> S-methyl-5-thio-alpha-D-ribose 1-phosphate + hypoxanthine  (cytosol)

42315. MNXR131653_c
   2-methyladenine + S-methyl-5-thio-alpha-D-ribose 1-phosphate <-> 5'-Deoxy-5'-(methylthio)-2-methyladenosine + phosphate  (cytosol)

42316. MNXR131654_c
   S-methyl-5-thio-alpha-D-ribose 1-phosphate + 2,6-diaminopurine <-> 5'-Deoxy-5'-(methylthio)-2,6-diaminopurine-ribonucleoside + phosphate  (cytosol)

42317. MNXR131656_c
   2-fluoroadenine + S-methyl-5-thio-alpha-D-ribose 1-phosphate <-> 5'-Deoxy-5'-(methylthio)-2-fluoroadenosine + phosphate  (cytosol)

42318. MNXR131657_c
   S-methyl-5-thio-alpha-D-ribose 1-phosphate + 6-methyladenine <-> 5'-Deoxy-5'-(methylthio)-6-methylaminopurine-ribonucleoside + phosphate  (cytosol)

42319. MNXR131658_c
   7H-purine + S-methyl-5-thio-alpha-D-ribose 1-phosphate <-> 5'-Deoxy-5'-(methylthio)-purine-ribonucleoside + phosphate  (cytosol)

42320. MNXR131659_c
   S-methyl-5-thio-alpha-D-ribose 1-phosphate + 6-methylpurine <-> 5'-Deoxy-5'-(methylthio)-6-methylpurine-ribonucleoside + phosphate  (cytosol)

42321. MNXR131660_c
   S-methyl-5-thio-alpha-D-ribose 1-phosphate + 1-Deazaadenine <-> 5'-Deoxy-5'-(methylthio)-1-deazaadenosine + phosphate  (cytosol)

42322. MNXR131661_c
   3-deazaadenine + S-methyl-5-thio-alpha-D-ribose 1-phosphate <-> H(+) + 5'-Deoxy-5'-methylthio-3-deazaadenosine + phosphate  (cytosol)

42323. MNXR131662_c
   S-methyl-5-thio-alpha-D-ribose 1-phosphate + 7-Deazaadenine <-> 5'-Deoxy-5'-(methylthio)-7-deazaadenosine + phosphate  (cytosol)

42324. MNXR131663_c
   S-methyl-5-thio-alpha-D-ribose 1-phosphate + 8-azaadenine <-> 5'-Deoxy-5'-(methylthio)-8-azaadenosine + phosphate  (cytosol)

42325. MNXR188451_c
   S-methyl-5'-thioadenosine + phosphate <-> S-methyl-5-thio-alpha-D-ribose 1-phosphate + adenine  (cytosol)

42326. MNXR191997_c
   H(+) + S-methyl-5-thio-alpha-D-ribose 1-phosphate + ADP <-> ATP + 5-(methylsulfanyl)-D-ribose  (cytosol)

42327. MNXR189748_c
   5-Methylthio-5-deoxy-D-ribose 1-phosphate + ADP <-> ATP + 5-(methylsulfanyl)-D-ribose  (cytosol)

42328. MNXR191995_c
   S-methyl-5'-thioadenosine + H2O <-> adenine + 5-(methylsulfanyl)-D-ribose  (cytosol)

42329. MNXR186996_c
   adenine + DNA-containing-a-Apyrimidinic-Sites <-> DNA-Adenines + H2O  (cytosol)

42330. MNXR175672_c
   DNA-Adenines + H2O <-> a 4,6-diamino-5-formamidopyrimidine in DNA  (cytosol)

42331. MNXR147934_c
   an adenine in DNA + H2O <-> a 4,6-diamino-5-formamidopyrimidine in DNA  (cytosol)

42332. MNXR184608_c
   CO2 + succinate + DNA-Adenines + formaldehyde <-> 2-oxoglutarate + O2 + an N1-methyladenine in DNA  (cytosol)

42333. MNXR165515_c
   [dihydrolipoyllysine-residue succinyltransferase]-(R)-N(6)-lipoyl-L-lysine + 2-oxoglutarate <-> [dihydrolipoyllysine-residue succinyltransferase]-(R)-N(6)-(S(8)-succinyldihydrolipoyl)-L-lysine + CO2  (cytosol)

42334. MNXR165629_c
   glutarate + 2-oxoglutarate + O2 <-> CO2 + succinate + (S)-2-hydroxyglutarate  (cytosol)

42335. MNXR165813_c
   L-lysyl-[collagen] + 2-oxoglutarate + O2 <-> (5R)-5-hydroxy-L-lysyl-[collagen] + CO2 + succinate  (cytosol)

42336. MNXR194536_c
   (5R)-5-hydroxy-L-lysyl-[collagen] + L-methionyl-[collagen] + H2O2 <-> [collagen]-(5R)-5-hydroxy-L-lysyl-N-S-L-methionyl-[collagen] + 2 H2O  (cytosol)

42337. MNXR194537_c
   (5R)-5-hydroxy-L-lysyl-[collagen] + L-methionyl-[collagen] + hypobromite <-> [collagen]-(5R)-5-hydroxy-L-lysyl-N-S-L-methionyl-[collagen] + bromide + H2O  (cytosol)

42338. MNXR129808_c
   H(+) + glycidol + bromide <-> 3-bromopropane-1,2-diol  (cytosol)

42339. MNXR129822_c
   2 Monochlorodimedone + H2O2 + 2 bromide <-> 2 Monobromo-monochlorodimedon + 2 H2O  (cytosol)

42340. MNXR133318_c
   1,2-Dibromopropane + H2O <-> H(+) + 2-Bromopropanol + bromide  (cytosol)

42341. MNXR133319_c
   H(+) + 3-Bromo-1-propanol + bromide <-> 1,3-Dibromopropane + H2O  (cytosol)

42342. MNXR133321_c
   1-bromopropane + H2O <-> H(+) + 1-propanol + bromide  (cytosol)

42343. MNXR131710_c
   Propan-1-ol 2-phosphate + H2O <-> 1-propanol + phosphate  (cytosol)

42344. MNXR173409_c
   beta-D-glucose + Propyl cinnamate <-> 1-O-(trans-cinnamoyl)-beta-D-glucose + 1-propanol  (cytosol)

42345. MNXR173382_c
   beta-D-glucose + Alkyl cinnamate <-> 1-O-(trans-cinnamoyl)-beta-D-glucose + Alcohol  (cytosol)

42346. MNXR173383_c
   alpha-D-glucose + Alkyl cinnamate <-> 1-O-(trans-cinnamoyl)-beta-D-glucose + Alcohol  (cytosol)

42347. MNXR173410_c
   alpha-D-glucose + Propyl cinnamate <-> 1-O-(trans-cinnamoyl)-beta-D-glucose + 1-propanol  (cytosol)

42348. MNXR186655_c
   D-glucose + Alkyl cinnamate <-> 1-O-(trans-cinnamoyl)-beta-D-glucose + Alcohols  (cytosol)

42349. MNXR175329_c
   aldehydo-D-glucuronate + Alcohols <-> Beta-D-Glucuronides + H2O  (cytosol)

42350. MNXR184071_c
   D-glucuronate + Alcohols <-> Beta-D-Glucuronides + H2O  (cytosol)

42351. MNXR175330_c
   Alcohols + aldehydo-L-arabinose <-> Beta-L-arabinosides + H2O  (cytosol)

42352. MNXR185310_c
   Alcohols + beta-L-arabinose <-> Beta-L-arabinosides + H2O  (cytosol)

42353. MNXR175342_c
   Alcohols + Carboxylates <-> Carboxylic-esters + H2O  (cytosol)

42354. MNXR175498_c
   Alcohols + sn-glycerol 3-phosphate <-> Glycerophosphodiesters + H2O  (cytosol)

42355. MNXR176178_c
   Alcohols + H2O <-> RH + H2O2  (cytosol)

42356. MNXR174349_c
   alpha-D-mannopyranose + RH <-> alpha-D-mannose derivative + H2O  (cytosol)

42357. MNXR115364_c
   alpha-D-mannopyranose + a non glycosylated sugar acceptor <-> alpha-D-mannose derivative + H2O  (cytosol)

42358. MNXR183953_c
   alpha-D-mannopyranose + Alcohol <-> alpha-D-mannose derivative + H2O  (cytosol)

42359. MNXR174350_c
   RH + beta-D-mannose <-> Beta-D-Mannosides + H2O  (cytosol)

42360. MNXR185001_c
   Alcohol + beta-D-mannose <-> Beta-D-Mannosides + H2O  (cytosol)

42361. MNXR174356_c
   Beta-D-fucosides + H2O <-> RH + beta-D-fucose  (cytosol)

42362. MNXR174357_c
   alpha-L-rhamnose + RH <-> Alpha-L-Rhamnosides + H2O  (cytosol)

42363. MNXR184136_c
   Alpha-L-Rhamnosides + H2O <-> beta-L-rhamnose + a non rhamnosylated rhamnosyl acceptor  (cytosol)

42364. MNXR119971_c
   beta-L-rhamnose + (2S)-hesperetin 7-O-beta-D-glucoside <-> (2S)-hesperidin + H2O  (cytosol)

42365. MNXR112953_c
   (2S)-hesperetin + rutinose <-> (2S)-hesperidin + H2O  (cytosol)

42366. MNXR174358_c
   Beta-L-Rhamnosides + H2O <-> beta-L-rhamnose + RH  (cytosol)

42367. MNXR176297_c
   beta-L-rhamnose + alpha-D-galacturonate-[rhamnogalacturonan I oligosaccharide] <-> L-Rhamnose-rhamnogalacturonan + H2O  (cytosol)

42368. MNXR176293_c
   [rhamnogalacturonan I oligosaccharide]-beta-D-galacturonate + L-Rhamnose-rhamnogalacturonan <-> Rhamnogalacturonans-I + H2O  (cytosol)

42369. MNXR176265_c
   acetate + Rhamnogalacturonans-I <-> 2-O-acetyl-Rhamnogalacturns + H2O  (cytosol)

42370. MNXR176266_c
   acetate + Rhamnogalacturonans-I <-> 3-O-acetyl-Rhamnogalacturns + H2O  (cytosol)

42371. MNXR176294_c
   4-deoxy-4,5-unsaturated alpha-D-galactopyranosyluronate-[rhamnogalacturonan I oligosaccharide] + [rhamnogalacturonan I oligosaccharide]-alpha-L-rhamnose <-> Rhamnogalacturonans-I + H2O  (cytosol)

42372. MNXR185247_c
   beta-D-galacturonate + D-galactose + L-arabinofuranose + L-rhamnopyranose <-> Rhamnogalacturonans-I  (cytosol)

42373. MNXR176296_c
   beta-D-galacturonate + L-Rhamnose-rhamnogalacturonan <-> alpha-D-galacturonate-[rhamnogalacturonan I oligosaccharide] + H2O  (cytosol)

42374. MNXR117454_c
   4-deoxy-4,5-unsaturated alpha-D-galactopyranosyluronate-[rhamnogalacturonan I oligosaccharide] <-> 2-O-(4-deoxy-beta-L-threo-hex-4-enopyranuronosyl)-alpha-L-rhamnose + alpha-D-galacturonate-[rhamnogalacturonan I oligosaccharide]  (cytosol)

42375. MNXR166682_c
   2-O-(4-deoxy-beta-L-threo-hex-4-enopyranuronosyl)-alpha-L-rhamnose + H2O <-> 5-dehydro-4-deoxy-D-glucuronate + L-rhamnopyranose  (cytosol)

42376. MNXR136437_c
   5-dehydro-4-deoxy-D-glucuronate <-> 2,5-diketo-3-deoxygluconate  (cytosol)

42377. MNXR148697_c
   3-deoxy-D-glycero-2,5-hexodiulosonate <-> 5-dehydro-4-deoxy-D-glucuronate  (cytosol)

42378. MNXR176049_c
   beta-D-galacturonate + 5-dehydro-4-deoxy-D-glucuronate <-> alpha-D-GalpA-(1->4)-alpha-D-GalpA(2-)  (cytosol)

42379. MNXR176295_c
   2-O-(4-deoxy-beta-L-threo-hex-4-enopyranuronosyl)-alpha-L-rhamnose + H2O <-> alpha-L-rhamnose + 5-dehydro-4-deoxy-D-glucuronate  (cytosol)

42380. MNXR173299_c
   alpha-L-rhamnose <-> L-rhamnulose  (cytosol)

42381. MNXR146306_c
   L-rhamnulose <-> L-rhamnose  (cytosol)

42382. MNXR172969_c
   p-nitrophenyl-alpha-L-rhamnopyranoside + H2O <-> H(+) + 4-nitrophenol + L-rhamnose  (cytosol)

42383. MNXR172638_c
   N-Carbobenzoxy-L-lysine + 4-nitrophenol <-> N-Carbobenzoxy-L-lysine-p-nitrophenyl ester + H2O  (cytosol)

42384. MNXR172666_c
   2 H(+) + 4-nitrophenol + sulfate <-> 4-nitrophenyl sulfate + H2O  (cytosol)

42385. MNXR190470_c
   adenosine 3',5'-bisphosphate + 4-nitrophenyl sulfate <-> 3'-phosphoadenylyl sulfate + 4-nitrophenol  (cytosol)

42386. MNXR188942_c
   H(+) + adenosine 3',5'-bisphosphate + sulfuric acid [4-(2-aminoethyl)phenyl] ester <-> 3'-phosphoadenylyl sulfate + tyramine  (cytosol)

42387. MNXR189165_c
   H(+) + adenosine 3',5'-bisphosphate + taurolithocholate 3-sulfate <-> 3'-phosphoadenylyl sulfate + taurolithocholate  (cytosol)

42388. MNXR189299_c
   adenosine 3',5'-bisphosphate + p-cresol sulfate <-> 3'-phosphoadenylyl sulfate + 4-methylphenol  (cytosol)

42389. MNXR190275_c
   adenosine 3',5'-bisphosphate + Digalactosylceramidesulfate <-> Digalactosylceramide + 3'-phosphoadenylyl sulfate  (cytosol)

42390. MNXR190276_c
   adenosine 3',5'-bisphosphate + Digalactosylceramide sulfate <-> alpha-D-Gal-(1->4)-beta-D-Gal-(1<->1')-Cer(d18:1(4E)) + 3'-phosphoadenylyl sulfate  (cytosol)

42391. MNXR134406_c
   alpha-D-Gal-(1->4)-beta-D-Gal-(1<->1')-Cer(d18:1(4E)) + H2O <-> aldehydo-D-galactose + Cerebroside  (cytosol)

42392. MNXR135453_c
   aldehydo-D-galactose <-> H2O  (cytosol)

42393. MNXR179296_c
   alpha-D-galactose <-> aldehydo-D-galactose  (cytosol)

42394. MNXR179299_c
   melibiose + H2O <-> beta-D-glucose + aldehydo-D-galactose  (cytosol)

42395. MNXR157542_c
   D-Glucono-1,5-lactone + NADPH <-> beta-D-glucose + NADP(+)  (cytosol)

42396. MNXR166700_c
   cis-beta-D-glucosyl-2-hydroxycinnamate + H2O <-> beta-D-glucose + cis-2-coumarate  (cytosol)

42397. MNXR166848_c
   2 sucrose <-> beta-D-glucose + 6-kestotriose  (cytosol)

42398. MNXR166922_c
   6,6-kestotetraose + beta-D-glucose <-> sucrose + 6-kestotriose  (cytosol)

42399. MNXR165288_c
   sucrose + 2-methylpropanoyl-CoA <-> 4-(isobutanoyl)sucrose + CoA  (cytosol)

42400. MNXR165293_c
   decanoyl-CoA + sucrose <-> beta-D-Fructofuranosyl 4-O-decanoyl-alpha-D-glucopyranoside + CoA  (cytosol)

42401. MNXR165294_c
   sucrose + dodecanoyl-CoA <-> beta-D-Fructofuranosyl 4-O-dodecanoyl-alpha-D-glucopyranoside + CoA  (cytosol)

42402. MNXR165613_c
   [6)-beta-D-fructofuranosyl-(2->](n) alpha-D-glucopyranoside + sucrose <-> [6)-beta-D-fructofuranosyl-(2->](n+1) alpha-D-glucopyranoside + D-glucose  (cytosol)

42403. MNXR148776_c
   D-glucose + Protein beta-D-galactosyl-L-hydroxylysine <-> Protein alpha-D-glucosyl-1,2-beta-D-galactosyl-L-hydroxylysine + H2O  (cytosol)

42404. MNXR173389_c
   beta-D-glucose + Protein beta-D-galactosyl-L-hydroxylysine <-> Protein alpha-D-glucosyl-1,2-beta-D-galactosyl-L-hydroxylysine + H2O  (cytosol)

42405. MNXR173390_c
   alpha-D-glucose + Protein beta-D-galactosyl-L-hydroxylysine <-> Protein alpha-D-glucosyl-1,2-beta-D-galactosyl-L-hydroxylysine + H2O  (cytosol)

42406. MNXR148777_c
   D-glucose + (5R)-5-O-(beta-D-galactosyl)-5-hydroxy-L-lysine residue <-> (5R)-5-O-[alpha-D-glucosyl-(1->2)-beta-D-galactosyl]-5-hydroxy-L-lysine residue + H2O  (cytosol)

42407. MNXR150293_c
   D-glucose + camptothecin <-> Deoxypumiloside  (cytosol)

42408. MNXR112034_c
   Deoxypumiloside <-> Pumiloside  (cytosol)

42409. MNXR150290_c
   Strictosamide <-> Pumiloside  (cytosol)

42410. MNXR187475_c
   2 Reduced flavin + O2 + strictosamide ketolactam <-> 2 Flavin + Pumiloside + 3 H2O  (cytosol)

42411. MNXR186457_c
   CO2 + 2 Flavin + methanol + aflatoxin B2 + H2O <-> 2 Reduced flavin + 2 O2 + 8-O-methyldihydrosterigmatocystin  (cytosol)

42412. MNXR186458_c
   4-hydroxytryptamine + Flavin + H2O <-> Reduced flavin + O2 + tryptamine  (cytosol)

42413. MNXR186480_c
   Reduced flavin + Obtusifoliol + O2 <-> Flavin + 30-hydroxyobtusifoliol + H2O  (cytosol)

42414. MNXR186482_c
   7-hydroxydodecanoate + Flavin + H2O <-> dodecanoate + Reduced flavin + O2  (cytosol)

42415. MNXR167844_c
   H(+) + 2,3-didodecanoyl-sn-glycerol + dodecanoate <-> tridodecanoylglycerol + H2O  (cytosol)

42416. MNXR167978_c
   (4R)-hydroxysphinganine + dodecanoate <-> N-dodecanoyl-(4R)-hydroxysphinganine + H2O  (cytosol)

42417. MNXR168387_c
   diphosphate + dodecanoyl-AMP <-> H(+) + ATP + dodecanoate  (cytosol)

42418. MNXR168500_c
   1-dodecanoylglycerol + H2O <-> H(+) + dodecanoate + glycerol  (cytosol)

42419. MNXR168675_c
   dodecanoate + sphinganine <-> N-(dodecanoyl)-sphinganine + H2O  (cytosol)

42420. MNXR168677_c
   ethanolamine + dodecanoate <-> N-dodecanoylethanolamine + H2O  (cytosol)

42421. MNXR155830_c
   Phosphatidic acid (homo sapiens) + N-dodecanoylethanolamine <-> PE(12:0/0:0) + H2O  (cytosol)

42422. MNXR160498_c
   phosphatidylethanolamine + H2O <-> PE(12:0/0:0) + R total 2 position  (cytosol)

42423. MNXR162943_c
   Phosphatidic acid (homo sapiens) + N-tetradecanoylethanolamine <-> PE(12:0/0:0) + H2O  (cytosol)

42424. MNXR160383_c
   phosphatidylcholine(1+) + H2O <-> R total 2 position + 1-Eicosadienoylglycerophosphocholine (Delta 11,14)  (cytosol)

42425. MNXR160384_c
   phosphatidylcholine(1+) + H2O <-> R total 2 position + 1-Eicosatrienoylglycerophosphocholine (Delta 11, 14, 17)  (cytosol)

42426. MNXR160386_c
   phosphatidylcholine(1+) + H2O <-> R total 2 position + 1-Docosahexaenoylglycerophosphocholine  (cytosol)

42427. MNXR160390_c
   1-heptadecanoyl-sn-glycero-3-phosphocholine + R total 2 position <-> phosphatidylcholine(1+) + H2O  (cytosol)

42428. MNXR159111_c
   Cholesterol ester (from FULLR2) + 2-pentadecanoyl-sn-glycero-3-phosphocholine <-> cholesterol + phosphatidylcholine(1+)  (cytosol)

42429. MNXR158764_c
   CE(20:2(6Z,9Z)) + CoA <-> cholesterol + Cis,cis-11,14-eicosadienoyl-CoA  (cytosol)

42430. MNXR158767_c
   Cholesterol-Ester-Tridec + H2O <-> tridecanoic acid + cholesterol  (cytosol)

42431. MNXR158254_c
   H(+) + diphosphate + tridecanoyl-CoA(4-) + AMP <-> tridecanoic acid + ATP + CoA  (cytosol)

42432. MNXR158255_c
   tridecanoyl-CoA(4-) + H2O <-> tridecanoic acid + CoA  (cytosol)

42433. MNXR179229_c
   H(+) + 5 NADH + diphosphate + 5 acetyl-CoA + 5 FADH2 + propanoyl-CoA + AMP <-> 5 FAD + tridecanoic acid + ATP + 6 CoA + 5 NAD(+) + 5 H2O  (cytosol)

42434. MNXR95736_c
   H(+) + NADH + tridecanoic acid <-> tridecanal + NAD(+) + H2O  (cytosol)

42435. MNXR155220_c
   NADH + 3-[(3aS,4S,5R,7aS)-5-hydroxy-7a-methyl-1-oxo-octahydro-1H-inden-4-yl]-3-oxopropanoyl-CoA <-> 3-[(3aS,4S,5R,7aS)-5-hydroxy-7a-methyl-1-oxo-octahydro-1H-inden-4-yl]-3-hydroxypropanoyl-CoA + NAD(+)  (cytosol)

42436. MNXR156086_c
   (2E)-3-[(3aS,4S,5R,7aS)-5-hydroxy-7a-methyl-1-oxo-octahydro-1H-inden-4-yl]prop-2-enoyl-CoA + H2O <-> 3-[(3aS,4S,5R,7aS)-5-hydroxy-7a-methyl-1-oxo-octahydro-1H-inden-4-yl]-3-hydroxypropanoyl-CoA  (cytosol)

42437. MNXR155229_c
   NADH + 5 Carboxymethyl 2 hydroxymuconiC ACID <-> 5 Carboxymethyl 2 hydroxymuconic semialdehyde + NAD(+) + H2O  (cytosol)

42438. MNXR155356_c
   NADH + 3 dehydrocarnitine <-> (R)-carnitine + NAD(+)  (cytosol)

42439. MNXR155046_c
   (9Z,12Z)-hexadecadienyl-CoA + (R)-carnitine <-> (9Z,12Z)-hexadecadienoyl-l-carnitine + CoA  (cytosol)

42440. MNXR155047_c
   (E)-hexadec-2-enoyl-CoA + (R)-carnitine <-> (2E)-hexadecenoyl-l-carnitine + CoA  (cytosol)

42441. MNXR155048_c
   (6Z,9Z,12Z)-hexadecatrienoyl-CoA (C16:3) + (R)-carnitine <-> (6Z,9Z,12Z)-hexadecatrienoyl-l-carnitine + CoA  (cytosol)

42442. MNXR155049_c
   (6Z,9Z,12Z,15Z)-hexadecatetraenoyl-CoA (C16:4) + (R)-carnitine <-> (6Z,9Z,12Z,15Z)-hexadecatetrenoyl-l-carnitine + CoA  (cytosol)

42443. MNXR155051_c
   (5Z)-octenoyl-CoA + (R)-carnitine <-> (5Z)-octenoyl-l-carnitine + CoA  (cytosol)

42444. MNXR155052_c
   Heptanoyl-COA + (R)-carnitine <-> Heptanoyl-l-carnitine + CoA  (cytosol)

42445. MNXR157333_c
   H(+) + dodecanedioyl-CoA + (R)-carnitine <-> CoA + (4S)-4-[(11-Carboxyundecanoyl)oxy]-4-(trimethylammonio)butanoate  (cytosol)

42446. MNXR157400_c
   H(+) + (R)-carnitine + malonyl-CoA <-> O-malonyl-D-carnitine + CoA  (cytosol)

42447. MNXR157403_c
   3-hydroxyisovaleryl-CoA + (R)-carnitine <-> 3-hydroxyisovalerylcarnitine + CoA  (cytosol)

42448. MNXR158544_c
   (5Z)-tetradecenoyl-CoA + (R)-carnitine <-> CoA + Tetradecenoylcarnitine(9)  (cytosol)

42449. MNXR158547_c
   (7Z)-hexadecenoyl-CoA + (R)-carnitine <-> CoA + (2E)-hexadecenoylcarnitine  (cytosol)

42450. MNXR96388_c
   (2E)-hexadecenoyl-CoA + (R)-carnitine <-> CoA + (2E)-hexadecenoylcarnitine  (cytosol)

42451. MNXR158550_c
   10-cis-heptadecenoyl-CoA + (R)-carnitine <-> CoA + Heptadecenoylcarnitine(7)  (cytosol)

42452. MNXR158552_c
   (9Z)-heptadecenoyl-CoA + (R)-carnitine <-> CoA + Heptadecenoylcarnitine(8)  (cytosol)

42453. MNXR158554_c
   (R)-carnitine + 13Z-Octadecenoyl Coenzyme A <-> CoA + Octadecenoyl carnitine  (cytosol)

42454. MNXR96396_c
   (R)-carnitine + (9Z)-octadecenoyl-CoA <-> CoA + Octadecenoyl carnitine  (cytosol)

42455. MNXR158556_c
   (R)-carnitine + (9Z)-octadecenoyl-CoA <-> CoA + (9E)-octadec-9-enoylcarnitine  (cytosol)

42456. MNXR97913_c
   (2E)-octadecenoyl-CoA + (R)-carnitine <-> CoA + (9E)-octadec-9-enoylcarnitine  (cytosol)

42457. MNXR158558_c
   H(+) + (R)-carnitine + (7Z)-octadecenoyl-CoA <-> CoA + ACar 18:1  (cytosol)

42458. MNXR158561_c
   nonadecanoyl-CoA + (R)-carnitine <-> CoA + CAR(19:0)  (cytosol)

42459. MNXR158564_c
   (R)-carnitine + 13Z-Eicosenoyl Coenzyme A <-> 4 H(+) + CoA + Eicosenoylcarnitine(7)  (cytosol)

42460. MNXR158568_c
   (R)-carnitine + 9Z-Eicosenoyl Coenzyme A <-> (11Z)-eicoseneoylcarnitine + CoA  (cytosol)

42461. MNXR158570_c
   (R)-carnitine + 8Z,11Z-Eicosadienoyl Coenzyme A <-> 4 H(+) + CoA + 8Z,11Z-Eicosadienoylcarnitine  (cytosol)

42462. MNXR158572_c
   (R)-carnitine + 5Z,8Z,11Z-Eicosatrienoyl Coenzyme A <-> 3 H(+) + CoA + ACar 20:3  (cytosol)

42463. MNXR158574_c
   (R)-carnitine + Heneicosanoyl Coenzyme A <-> CoA + Heneicosanoylcarnitine  (cytosol)

42464. MNXR158578_c
   (R)-carnitine + Cis-13-docosenoyl-CoA <-> CoA + Docosenoylcarnitine  (cytosol)

42465. MNXR158580_c
   (R)-carnitine + 11Z-Docosenoyl Coenzyme A <-> CoA + Docosenoylcarnitine(11)  (cytosol)

42466. MNXR158589_c
   (11Z,14Z,17Z)-eicosatrienoyl-CoA + (R)-carnitine <-> CoA + 11Z,14Z,17Z-Eicosatrienoylcarnitine  (cytosol)

42467. MNXR158591_c
   (R)-carnitine + 13Z,16Z,19Z-Docosatrienoyl Coenzyme A <-> CoA + 13Z,16Z,19Z-Docosatrienoylcarnitine  (cytosol)

42468. MNXR158593_c
   (R)-carnitine + All-cis-10,13,16,19-docosatetraenoyl-CoA <-> CoA + 10Z,13Z,16Z,19Z-Docosatetraenoylcarnitine  (cytosol)

42469. MNXR158598_c
   (R)-carnitine + Cis,cis-11,14-eicosadienoyl-CoA <-> (11Z,14Z)-eicosadienoylcarnitine + CoA  (cytosol)

42470. MNXR158600_c
   (13Z,16Z)-Docosadienoyl-CoA + (R)-carnitine <-> 4 H(+) + (13Z,16Z)-docosadienoylcarnitine + CoA  (cytosol)

42471. MNXR158602_c
   Cis,cis,cis-10,13,16-docosatrienoyl-CoA + (R)-carnitine <-> CoA + 10Z,13Z,16Z-Docosatrienoylcarnitine  (cytosol)

42472. MNXR165850_c
   (R)-carnitine + a fatty acid <-> O-acyl-(R)-carnitine + H2O  (cytosol)

42473. MNXR168606_c
   (R)-carnitine + an acyl-CoA <-> CoA + O-acyl-(R)-carnitine  (cytosol)

42474. MNXR167777_c
   hexadecanedioyl-CoA + (R)-carnitine <-> CoA + O-hexadecanedioyl-L-carnitine  (cytosol)

42475. MNXR168574_c
   (9Z)-tetradecenoyl-CoA + (R)-carnitine <-> O-(9Z)-tetradecenoyl-(R)-carnitine + CoA  (cytosol)

42476. MNXR168575_c
   (5Z)-tetradecenoyl-CoA + (R)-carnitine <-> O-(5Z)-tetradecenoyl-(R)-carnitine + CoA  (cytosol)

42477. MNXR168576_c
   (R)-carnitine + (9Z)-octadecenoyl-CoA <-> CoA + O-(9Z)-octadecenoyl-(R)-carnitine  (cytosol)

42478. MNXR168591_c
   2-methylpropanoyl-CoA + (R)-carnitine <-> O-isobutanoyl-(R)-carnitine + CoA  (cytosol)

42479. MNXR168593_c
   acetoacetyl-CoA + (R)-carnitine <-> O-3-oxobutanoyl-(R)-carnitine + CoA  (cytosol)

42480. MNXR168594_c
   (R)-carnitine + 3-hydroxybutanoyl-CoA <-> O-3-hydroxybutanoyl-(R)-carnitine + CoA  (cytosol)

42481. MNXR168603_c
   (2E)-butenoyl-CoA + (R)-carnitine <-> O-(2E)-butenoyl-(R)-carnitine + CoA  (cytosol)

42482. MNXR169402_c
   (R)-carnitine + (5E)-tetradecenoyl-CoA <-> (5E)-tetradecenoyl-(R)-carnitine + CoA  (cytosol)

42483. MNXR170491_c
   trimethylamine + (3R)-3-hydroxy-4-oxobutanoate + NAD(+) + H2O <-> H(+) + NADH + (R)-carnitine + O2  (cytosol)

42484. MNXR178495_c
   (R)-carnitine + CPLX0-7666 <-> CPLX0-8062  (cytosol)

42485. MNXR184783_c
   NADH <-> (R)-carnitine + NAD(+)  (cytosol)

42486. MNXR185500_c
   (R)-carnitine + a medium chain fatty acid <-> an O-medium-chain-acyl-L-carnitine + H2O  (cytosol)

42487. MNXR186164_c
   octanoyl-CoA + (R)-carnitine <-> CoA  (cytosol)

42488. MNXR186586_c
   butanoyl-CoA + (R)-carnitine <-> O-butanoyl-(R)-carnitine + CoA  (cytosol)

42489. MNXR187101_c
   acetyl-CoA + (R)-carnitine <-> CoA  (cytosol)

42490. MNXR189502_c
   hexanoyl-CoA + (R)-carnitine <-> O-hexanoyl-(R)-carnitine + CoA  (cytosol)

42491. MNXR190700_c
   eicosanoyl-CoA + (R)-carnitine <-> O-eicosanoyl-(R)-carnitine + CoA  (cytosol)

42492. MNXR190742_c
   4,8-dimethylnonanoyl-CoA + (R)-carnitine <-> CoA + O-4,8-dimethylnonanoyl-(R)-carnitine  (cytosol)

42493. MNXR190746_c
   octadecanoyl-CoA + (R)-carnitine <-> O-octadecanoyl-(R)-carnitine + CoA  (cytosol)

42494. MNXR190750_c
   (R)-carnitine + propanoyl-CoA <-> O-propanoyl-(R)-carnitine + CoA  (cytosol)

42495. MNXR190754_c
   O-3-methylbutanoyl-(R)-carnitine + CoA <-> 3-methylbutanoyl-CoA + (R)-carnitine  (cytosol)

42496. MNXR175524_c
   a [apo BCAA dehydrogenase E2 protein] N6-S-[3-methylbutanoyl]dihydrolipoyl-L-lysine + CoA <-> 3-methylbutanoyl-CoA + BCAA-dehydrogenase-DH-lipoyl  (cytosol)

42497. MNXR182957_c
   3-methylbutanoyl-CoA + Enzyme N6-(dihydrolipoyl)lysine <-> CoA + [Dihydrolipoyllysine-residue (2-methylpropanoyl)transferase] S-(3-methylbutanoyl)dihydrolipoyllysine  (cytosol)

42498. MNXR183200_c
   thiamine diphosphate + [Dihydrolipoyllysine-residue (2-methylpropanoyl)transferase] S-(3-methylbutanoyl)dihydrolipoyllysine <-> 3-Methyl-1-hydroxybutyl-ThPP + Enzyme N6-(lipoyl)lysine  (cytosol)

42499. MNXR173530_c
   NADH + Enzyme N6-(lipoyl)lysine <-> Enzyme N6-(dihydrolipoyl)lysine + NAD(+)  (cytosol)

42500. MNXR179706_c
   succinyl-CoA + Enzyme N6-(dihydrolipoyl)lysine <-> CoA + [Dihydrolipoyllysine-residue succinyltransferase] S-succinyldihydrolipoyllysine  (cytosol)

42501. MNXR179708_c
   thiamine diphosphate + [Dihydrolipoyllysine-residue succinyltransferase] S-succinyldihydrolipoyllysine <-> 3-carboxy-1-hydroxypropylthiamine diphosphate + Enzyme N6-(lipoyl)lysine  (cytosol)

42502. MNXR182880_c
   CO2 + [Dihydrolipoyllysine-residue acetyltransferase] S-acetyldihydrolipoyllysine <-> pyruvate + Enzyme N6-(lipoyl)lysine  (cytosol)

42503. MNXR160183_c
   L-3-Aminoisobutanoate + pyruvate <-> (S)-methylmalonate semialdehyde + L-alanine  (cytosol)

42504. MNXR158028_c
   S-3-hydroxyisobutyrate + NAD(+) <-> NADH + (S)-methylmalonate semialdehyde  (cytosol)

42505. MNXR159520_c
   NADH + CO2 + methylmalonate <-> (S)-methylmalonate semialdehyde + NAD(+)  (cytosol)

42506. MNXR179802_c
   (S)-methylmalonate semialdehyde + O2 + H2O <-> methylmalonate + 2 H2O2  (cytosol)

42507. MNXR191206_c
   (S)-methylmalonyl-CoA + H2O <-> H(+) + methylmalonate + CoA  (cytosol)

42508. MNXR191207_c
   methylmalonyl-CoA + H2O <-> H(+) + methylmalonate + CoA  (cytosol)

42509. MNXR192678_c
   2 H(+) + NADH + methylmalonate <-> (S)-methylmalonate semialdehyde + NAD(+) + H2O  (cytosol)

42510. MNXR191256_c
   (S)-methylmalonate semialdehyde + L-alanine <-> pyruvate + (S)-3-amino-2-methylpropanoate  (cytosol)

42511. MNXR162637_c
   L-selenocystathionine + H2O <-> Seleno-L-homocysteine + pyruvate + NH4(+)  (cytosol)

42512. MNXR162636_c
   2-aminoprop-2-enoate + Seleno-L-homocysteine <-> L-selenocystathionine  (cytosol)

42513. MNXR162664_c
   2-Succinyl-5-enolpyruvyl-6-hydroxy-3-cyclohexene-1-carboxylate <-> pyruvate + 2-succinyl-6-hydroxycyclohexa-2,4-diene-1-carboxylate  (cytosol)

42514. MNXR165475_c
   pyruvate + acetone oxime <-> acetone + 2-(hydroxyimino)propanoate  (cytosol)

42515. MNXR150543_c
   acetone + (-)-geosmin <-> (1E,4S,5E,7R)-Germacra-1(10),5-dien-11-ol + H2O  (cytosol)

42516. MNXR150020_c
   (2E,6E)-farnesyl diphosphate + H2O <-> diphosphate + (1E,4S,5E,7R)-Germacra-1(10),5-dien-11-ol  (cytosol)

42517. MNXR150544_c
   (1E,4S,5E,7R)-germacra-1(10),5-dien-11-ol + H2O <-> acetone + (-)-geosmin  (cytosol)

42518. MNXR173623_c
   H(+) + O2 + (S)-columbianetin + NADPH <-> angelicin + acetone + NADP(+) + 2 H2O  (cytosol)

42519. MNXR122939_c
   Sphondin <-> angelicin  (cytosol)

42520. MNXR122940_c
   Pimpinellin <-> angelicin  (cytosol)

42521. MNXR177547_c
   H(+) + O2 + (R)-columbianetin + NADPH <-> angelicin + acetone + NADP(+) + 2 H2O  (cytosol)

42522. MNXR186742_c
   acetone + psoralen + Flavin + 2 H2O <-> Reduced flavin + (7S)-marmesin + O2  (cytosol)

42523. MNXR186508_c
   5-Hydroxyconiferaldehyde + Flavin + H2O <-> Reduced flavin + O2 + (E)-coniferaldehyde  (cytosol)

42524. MNXR186523_c
   an isoflavone + Reduced flavin + O2 <-> Flavin + a 2'-hydroxyisoflavone + H2O  (cytosol)

42525. MNXR186531_c
   (6aS,11aS)-2-dimethylallyl-3,6a,9-trihydroxypterocarpan + Reduced flavin + O2 <-> Flavin + glyceollin II + 2 H2O  (cytosol)

42526. MNXR186535_c
   3 Reduced flavin + 11-oxo-beta-amyrin + 3 O2 <-> 3 Flavin + glycyrrhetinate + 4 H2O  (cytosol)

42527. MNXR186546_c
   loganin + Flavin + H2O <-> 7-deoxyloganin + Reduced flavin + O2  (cytosol)

42528. MNXR178274_c
   UNKNOWN <-> 7-deoxyloganin  (cytosol)

42529. MNXR186548_c
   9beta-pimara-7,15-diene + Reduced flavin + O2 <-> Flavin + 9beta-pimara-7,15-diene-3beta-ol + H2O  (cytosol)

42530. MNXR186561_c
   N'-Hydroxymethylnorcotinine + Flavin + H2O <-> Reduced flavin + O2 + (-)-cotinine  (cytosol)

42531. MNXR186590_c
   (-)-pluviatolide + Flavin + 2 H2O <-> (-)-matairesinol + Reduced flavin + O2  (cytosol)

42532. MNXR186591_c
   2,5,7-trihydroxy-2-(4-hydroxyphenyl)-2,3-dihydro-4H-chromen-4-one + Flavin + H2O <-> Reduced flavin + O2 + (2S)-naringenin  (cytosol)

42533. MNXR186606_c
   3-dehydro-6-hydroxyteasterone + Flavin + H2O <-> Reduced flavin + 3-dehydro-6-deoxoteasterone + O2  (cytosol)

42534. MNXR186613_c
   4-hydroxybenzoate + Flavin + H2O <-> benzoate + Reduced flavin + O2  (cytosol)

42535. MNXR153095_c
   diphosphate + AMP + Benzoyl-CoA <-> benzoate + ATP + CoA  (cytosol)

42536. MNXR171722_c
   H(+) + 2 diphosphate + 2 AMP + asperphenamate <-> benzoate + 2 ATP + L-phenylalanine + N-benzoyl-L-phenylalaninol  (cytosol)

42537. MNXR179423_c
   benzoyl-CoA <-> benzoate + CoA  (cytosol)

42538. MNXR179424_c
   benzoate + O2 + NADPH <-> NADP(+) + salicylate  (cytosol)

42539. MNXR157470_c
   NADP(+) + Ferredoxin (reduced) 2[4Fe-4S] <-> NADPH + Ferredoxin (oxidized) 2[4Fe-4S]  (cytosol)

42540. MNXR145306_c
   CO2 + 4 Hydroxyphenylacetyl CoA + 2 Ferredoxin (reduced) 2[4Fe-4S] <-> 3-(4-hydroxyphenyl)pyruvate + CoA + 2 Ferredoxin (oxidized) 2[4Fe-4S]  (cytosol)

42541. MNXR135504_c
   CO2 + (S)-4-hydroxymandelate <-> 3-(4-hydroxyphenyl)pyruvate  (cytosol)

42542. MNXR137942_c
   2-hydroxy-3-(4-hydroxyphenyl)prop-2-enoic acid <-> H(+) + 3-(4-hydroxyphenyl)pyruvate  (cytosol)

42543. MNXR140568_c
   H(+) + atromentin + 2 diphosphate + 2 AMP <-> 2 3-(4-hydroxyphenyl)pyruvate + 2 ATP  (cytosol)

42544. MNXR145307_c
   CO2 + 4-hydroxyphenylacetyl-CoA + 2 Ferredoxin (reduced) 2[4Fe-4S] <-> 3-(4-hydroxyphenyl)pyruvate + CoA + 2 Ferredoxin (oxidized) 2[4Fe-4S]  (cytosol)

42545. MNXR155461_c
   D Tyrosine + FAD + H2O <-> FADH2 + 3-(4-hydroxyphenyl)pyruvate + NH4(+)  (cytosol)

42546. MNXR173953_c
   CO2 + 4-hydroxyphenylacetate + H2O <-> 3-(4-hydroxyphenyl)pyruvate + O2  (cytosol)

42547. MNXR182600_c
   L-glutamate 5-semialdehyde + L-tyrosine <-> 3-(4-hydroxyphenyl)pyruvate + L-ornithine  (cytosol)

42548. MNXR189521_c
   (S)-3-methyl-2-oxopentanoate + L-tyrosine <-> 3-(4-hydroxyphenyl)pyruvate + L-isoleucine  (cytosol)

42549. MNXR191848_c
   L-Leucine + 3-(4-hydroxyphenyl)pyruvate <-> 4-methyl-2-oxopentanoate + L-tyrosine  (cytosol)

42550. MNXR191144_c
   H(+) + NADH + 4-methyl-2-oxopentanoate + NH4(+) <-> L-leucine + NAD(+) + H2O  (cytosol)

42551. MNXR114252_c
   L-leucine + N(3)-fumaramoyl-(S)-2,3-diaminopropanoate + ATP <-> H(+) + dapdiamide C + ADP + phosphate  (cytosol)

42552. MNXR183703_c
   L-leucine + ATP + 3-{[(2E)-4-amino-4-oxobut-2-enoyl]amino}-L-alanine <-> H(+) + dapdiamide C + ADP + phosphate  (cytosol)

42553. MNXR116020_c
   L-leucine + ATP + a tRNALeu <-> diphosphate + AMP + an L-leucyl-[tRNALeu]  (cytosol)

42554. MNXR116022_c
   L-lysyl group + an L-leucyl-[tRNALeu] <-> N-terminal L-leucyl-L-lysine residue + a tRNALeu  (cytosol)

42555. MNXR121198_c
   L-arginyl group + an L-leucyl-[tRNALeu] <-> N-terminal L-leucyl-L-arginine residue + a tRNALeu  (cytosol)

42556. MNXR121246_c
   N-terminal L-leucyl-L-glutamate residue + a tRNALeu <-> L-alpha-glutamyl group + an L-leucyl-[tRNALeu]  (cytosol)

42557. MNXR186109_c
   an L-arginyl-[tRNAArg] + L-alpha-glutamyl group <-> a tRNAArg  (cytosol)

42558. MNXR179665_c
   L-Arginine_biomass + a tRNAArg <-> L-Arginyl-tRNA  (cytosol)

42559. MNXR173082_c
   Protein-L-arginine <-> L-Arginyl-tRNA  (cytosol)

42560. MNXR179932_c
   C00062_biomass + a tRNAArg <-> L-Arginyl-tRNA  (cytosol)

42561. MNXR182954_c
   L-Arginyl-protein + a tRNAArg <-> Protein + L-Arginyl-tRNA  (cytosol)

42562. MNXR146866_c
   Phosphoprotein + ADP <-> ATP + Protein  (cytosol)

42563. MNXR146869_c
   Phosphoprotein + H2O <-> Protein + phosphate  (cytosol)

42564. MNXR146873_c
   Protein <-> L-Leucyl-tRNA  (cytosol)

42565. MNXR145432_c
   L-leucine + ATP + a tRNALeu <-> diphosphate + AMP + L-Leucyl-tRNA  (cytosol)

42566. MNXR179662_c
   L-Leucine_biomass + a tRNALeu <-> L-Leucyl-tRNA  (cytosol)

42567. MNXR179929_c
   C00123_biomass + a tRNALeu <-> L-Leucyl-tRNA  (cytosol)

42568. MNXR183357_c
   L-Leucyl-tRNA + L-Phenylalanyl-tRNA(Phe) <-> a tRNAPhe + a tRNALeu + cyclo(L-phenylalanyl-L-leucyl)  (cytosol)

42569. MNXR179669_c
   L-Phenylalanine_biomass + a tRNAPhe <-> L-Phenylalanyl-tRNA(Phe)  (cytosol)

42570. MNXR179937_c
   C00079_biomass + a tRNAPhe <-> L-Phenylalanyl-tRNA(Phe)  (cytosol)

42571. MNXR183522_c
   cyclo(L-tyrosyl-L-phenylalanyl) + TYR-tRNAs + a tRNAPhe <-> an L-phenylalanyl-[tRNAPhe] + an L-tyrosyl-[tRNATyr]  (cytosol)

42572. MNXR118623_c
   cyclo(L-tyrosyl-L-tyrosyl) + 2 a tRNATyr <-> 2 an L-tyrosyl-[tRNATyr]  (cytosol)

42573. MNXR178037_c
   diphosphate + an L-tyrosyl-[tRNATyr] + AMP <-> ATP + TYR-tRNAs + L-tyrosine  (cytosol)

42574. MNXR184325_c
   diphosphate + AMP <-> ATP + TYR-tRNAs + L-tyrosine  (cytosol)

42575. MNXR184796_c
   cyclo(L-tyrosyl-L-tyrosyl) + 2 TYR-tRNAs <-> 2 an L-tyrosyl-[tRNATyr]  (cytosol)

42576. MNXR160676_c
   L-lysine + L-phenylalanine + L-tyrosine <-> Phenylalanyl-Tyrosinyl-Lysine + 2 H2O  (cytosol)

42577. MNXR160678_c
   L-phenylalanine + L-tyrosine <-> Phenylalanyl-Tyrosine + H2O  (cytosol)

42578. MNXR162989_c
   L-threonine + L-methionine + L-tyrosine <-> Threonyl-Tyrosyl-Methionine + 2 H2O  (cytosol)